One subsystem of Model Exported from COBRA Toolbox (emilpaulitz/PCM), a genome-scale metabolic model of an organism or community that the file does not name: 3 reactions and 1 gene.

- H+, proton + D-Mannose 1-phosphate + Guanosine triphosphate + 0.44804 prot_standard → Diphosphate, Pyrophosphate + GDP-mannose in the chloroplast. GTP:alpha-D-mannose-1-phosphate guanylyltransferase (EC 2.7.7.13), no gene assigned. Imported from aragem model, gpr from Uniprot
- GDP-mannose + 1.28653 prot_Q9SNY3 → H2O, water + GDP-4-dehydro-6-deoxy-D-mannose in the chloroplast. GDP-alpha-D-mannose 4,6-hydro-lyase (GDP-4-dehydro-alpha-D-rhamnose-forming); (EC 4.2.1.47), encoded by At5g66280. Evidence and GPR from Uniprot or BRENDA
- NADPH + H+, proton + GDP-4-dehydro-6-deoxy-D-mannose + 0.44804 prot_standard → NADP+ + GDP-L-fucose in the chloroplast. GDP-L-fucose:NADP+ 4-oxidoreductase (3,5-epimerizing) (EC 1.1.1.271), no gene assigned. Imported from aragem model, gpr from Uniprot

Subsystem: Biosynthesis of various nucleotide sugars